Pyrimidine catabolism in Actinomyces turicensis ACS-279-V-Col4
Subsystem of AGORA 1.03 Actinomyces turicensis ACS-279-V-Col4, a genome-scale metabolic model of Actinomyces turicensis ACS-279-V-Col4. It holds 7 reactions and 2 genes.

1. Deoxycytidine Deaminase (DCYTD), EC 3.5.4.5
   Deoxycytidine + Water + proton => Deoxyuridine + Ammonium  (cytosol)
   Genes: g.28017.CDS.1141

2. DUTP Diphosphatase (DUTPDP), EC 3.6.1.-, 3.6.1.23, 3.6.1.9
   dUTP + Water => dUMP + proton + Diphosphate  (cytosol)
   Genes: g.28017.CDS.87

3. 5-Nucleotidase (dUMP) (NTD1), EC 3.1.3.5, 3.1.3.89
   dUMP + Water => Deoxyuridine + hydrogenphosphate  (cytosol)

4. 5-Nucleotidase (UMP) (NTD2), EC 3.1.3.5
   Water + UMP => hydrogenphosphate + Uridine  (cytosol)

5. 5-Nucleotidase (CMP) (NTD4), EC 3.1.3.5, 3.1.3.91
   CMP + Water => Cytidine + hydrogenphosphate  (cytosol)

6. Cytidine Deaminase (CYTD), EC 3.5.4.5
   Cytidine + Water + proton => Ammonium + Uridine  (cytosol)
   Genes: g.28017.CDS.1141

7. 5-Nucleotidase (dTMP) (NTD5), EC 3.1.3.35, 3.1.3.5, 3.1.3.89
   dTMP + Water => hydrogenphosphate + Thymidine  (cytosol)